Pathway: Biosynthesis of amino acids - Phreatobacter stygius
KEGG pathway pstg01230
Organism: Phreatobacter stygius (Prokaryotes > Bacteria > Alphaproteobacteria > Phreatobacter)
Derived from the reference map by orthology, which does not show that the pathway is active here.
Class: Pathway map

This map presents a modular architecture of the biosynthesis pathways of twenty amino acids, which may be viewed as consisting of the core part and its extensions. The core part is the KEGG module for conversion of three-carbon compounds from glyceraldehyde-3P to pyruvate, together with the pathways around serine and glycine. This KEGG module is the most conserved one in the KEGG MODULE database and is found in almost all the completely sequenced genomes. The extensions are the pathways containing the reaction modules RM001, RM033, RM032, and RM002 for biosynthesis of branched-chain amino acids (left) and basic amino acids (bottom), and the pathways for biosynthesis of histidine and aromatic amino acids (top right). It is interesting to note that the so-called essential amino acids that cannot be synthesized in human and other organisms generally appear in these extensions. Furthermore, the bottom extension of basic amino acids appears to be most divergent containing multiple pathways for lysine biosynthesis and multiple gene sets for arginine biosynthesis.

Valine/isoleucine biosynthesis, pyruvate => valine / 2-oxobutanoate => isoleucine (module M00019, complete in this genome):
1) Pyruvate => (S)-2-Acetolactate. (S)-2-Acetolactate + CO2 <=> 2 Pyruvate (R00226, EC 2.2.1.6). Catalysed by acetolactate synthase I/II/III large subunit: E8M01_08255, E8M01_10305, E8M01_15250, E8M01_18225, E8M01_18905, E8M01_19915, E8M01_20495, E8M01_22440, E8M01_24740, E8M01_31340; acetolactate synthase I/III small subunit: ilvN (E8M01_18900).
2) (S)-2-Acetolactate <=> 3-Hydroxy-3-methyl-2-oxobutanoic acid (R05071, EC 1.1.1.86). Catalysed by ketol-acid reductoisomerase: ilvC (E8M01_18890).
3) 3-Hydroxy-3-methyl-2-oxobutanoic acid => (R)-2,3-Dihydroxy-3-methylbutanoate. (R)-2,3-Dihydroxy-3-methylbutanoate + NADP+ <=> 3-Hydroxy-3-methyl-2-oxobutanoic acid + NADPH + H+ (R04440, EC 1.1.1.86). Catalysed by ketol-acid reductoisomerase: ilvC.
Alternative to steps 2-3: (S)-2-Acetolactate => (R)-2,3-Dihydroxy-3-methylbutanoate. (R)-2,3-Dihydroxy-3-methylbutanoate + NADP+ <=> (S)-2-Acetolactate + NADPH + H+ (R04439, EC 1.1.1.86). Catalysed by ketol-acid reductoisomerase: ilvC.
4) (R)-2,3-Dihydroxy-3-methylbutanoate => 3-Methyl-2-oxobutanoic acid. (R)-2,3-Dihydroxy-3-methylbutanoate <=> 3-Methyl-2-oxobutanoic acid + H2O (R04441, EC 4.2.1.9). Catalysed by dihydroxy-acid dehydratase: ilvD (E8M01_06415), ilvD (E8M01_33965).
5) 3-Methyl-2-oxobutanoic acid <=> L-Valine. L-Valine + 2-Oxoglutarate <=> 3-Methyl-2-oxobutanoic acid + L-Glutamate (R01214, EC 2.6.1.42). Catalysed by branched-chain amino acid aminotransferase: E8M01_05300, E8M01_21130.
6) New starting compound: 2-Oxobutanoate => (S)-2-Aceto-2-hydroxybutanoate. Pyruvate + 2-Oxobutanoate <=> (S)-2-Aceto-2-hydroxybutanoate + CO2 (R08648, EC 2.2.1.6). Catalysed by acetolactate synthase I/II/III large subunit: E8M01_08255, E8M01_10305, E8M01_15250, E8M01_18225, E8M01_18905, E8M01_19915, E8M01_20495, E8M01_22440, E8M01_24740, E8M01_31340; acetolactate synthase I/III small subunit: ilvN.
7) (S)-2-Aceto-2-hydroxybutanoate <=> (R)-3-Hydroxy-3-methyl-2-oxopentanoate (R05069, EC 1.1.1.86). Catalysed by ketol-acid reductoisomerase: ilvC.
8) (R)-3-Hydroxy-3-methyl-2-oxopentanoate => (R)-2,3-Dihydroxy-3-methylpentanoate. (R)-2,3-Dihydroxy-3-methylpentanoate + NADP+ <=> (R)-3-Hydroxy-3-methyl-2-oxopentanoate + NADPH + H+ (R05068, EC 1.1.1.86). Catalysed by ketol-acid reductoisomerase: ilvC.
9) (R)-2,3-Dihydroxy-3-methylpentanoate => (S)-3-Methyl-2-oxopentanoic acid. (R)-2,3-Dihydroxy-3-methylpentanoate <=> (S)-3-Methyl-2-oxopentanoic acid + H2O (R05070, EC 4.2.1.9). Catalysed by dihydroxy-acid dehydratase: ilvD.
10) (S)-3-Methyl-2-oxopentanoic acid <=> L-Isoleucine. L-Isoleucine + 2-Oxoglutarate <=> (S)-3-Methyl-2-oxopentanoic acid + L-Glutamate (R02199, EC 2.6.1.42). Catalysed by branched-chain amino acid aminotransferase: E8M01_05300, E8M01_21130.

Lysine biosynthesis, succinyl-DAP pathway, aspartate => lysine (module M00016, complete in this genome):
1) L-Aspartate => 4-Phospho-L-aspartate. ATP + L-Aspartate <=> ADP + 4-Phospho-L-aspartate (R00480, EC 2.7.2.4). Catalysed by aspartate kinase: E8M01_10355.
2) 4-Phospho-L-aspartate => L-Aspartate 4-semialdehyde. L-Aspartate 4-semialdehyde + Orthophosphate + NADP+ <=> 4-Phospho-L-aspartate + NADPH + H+ (R02291, EC 1.2.1.11). Catalysed by aspartate-semialdehyde dehydrogenase: E8M01_10865.
3) L-Aspartate 4-semialdehyde => (2S,4S)-4-Hydroxy-2,3,4,5-tetrahydrodipicolinate. L-Aspartate 4-semialdehyde + Pyruvate <=> (2S,4S)-4-Hydroxy-2,3,4,5-tetrahydrodipicolinate + H2O (R10147, EC 4.3.3.7). Catalysed by 4-hydroxy-tetrahydrodipicolinate synthase: E8M01_04545, E8M01_16605, E8M01_16715, E8M01_21565, E8M01_24305, E8M01_25395, E8M01_25475, E8M01_26935, E8M01_29975.
4) (2S,4S)-4-Hydroxy-2,3,4,5-tetrahydrodipicolinate => 2,3,4,5-Tetrahydrodipicolinate. 2,3,4,5-Tetrahydrodipicolinate + NAD+ + H2O <=> (2S,4S)-4-Hydroxy-2,3,4,5-tetrahydrodipicolinate + NADH + H+ (R04198, EC 1.17.1.8). Catalysed by 4-hydroxy-tetrahydrodipicolinate reductase: E8M01_08700, dapB (E8M01_32590). Alternatively: 2,3,4,5-Tetrahydrodipicolinate + NADP+ + H2O <=> (2S,4S)-4-Hydroxy-2,3,4,5-tetrahydrodipicolinate + NADPH + H+ (R04199, EC 1.17.1.8). Catalysed by 4-hydroxy-tetrahydrodipicolinate reductase: E8M01_08700, dapB.
5) 2,3,4,5-Tetrahydrodipicolinate => N-Succinyl-2-L-amino-6-oxoheptanedioate. Succinyl-CoA + 2,3,4,5-Tetrahydrodipicolinate + H2O <=> CoA + N-Succinyl-2-L-amino-6-oxoheptanedioate (R04365, EC 2.3.1.117). Catalysed by 2,3,4,5-tetrahydropyridine-2,6-dicarboxylate N-succinyltransferase: dapD (E8M01_13775).
6) N-Succinyl-2-L-amino-6-oxoheptanedioate => N-Succinyl-LL-2,6-diaminoheptanedioate. N-Succinyl-LL-2,6-diaminoheptanedioate + 2-Oxoglutarate <=> N-Succinyl-2-L-amino-6-oxoheptanedioate + L-Glutamate (R04475, EC 2.6.1.17). Catalysed by acetylornithine/N-succinyldiaminopimelate aminotransferase: E8M01_08670; N-succinyldiaminopimelate aminotransferase: E8M01_14930.
7) N-Succinyl-LL-2,6-diaminoheptanedioate => LL-2,6-Diaminoheptanedioate. N-Succinyl-LL-2,6-diaminoheptanedioate + H2O <=> Succinate + LL-2,6-Diaminoheptanedioate (R02734, EC 3.5.1.18). Catalysed by succinyl-diaminopimelate desuccinylase: dapE (E8M01_13760), E8M01_23570, E8M01_27495, E8M01_27610.
8) LL-2,6-Diaminoheptanedioate <=> meso-2,6-Diaminoheptanedioate (R02735, EC 5.1.1.7). Catalysed by diaminopimelate epimerase: E8M01_10175.
9) meso-2,6-Diaminoheptanedioate => L-Lysine. meso-2,6-Diaminoheptanedioate <=> L-Lysine + CO2 (R00451, EC 4.1.1.20). Catalysed by diaminopimelate decarboxylase: E8M01_09110, lysA (E8M01_10855).

Histidine biosynthesis, PRPP => histidine (module M00026, complete in this genome):
1) 5-Phospho-alpha-D-ribose 1-diphosphate => 1-(5-Phospho-D-ribosyl)-ATP. 1-(5-Phospho-D-ribosyl)-ATP + Diphosphate <=> ATP + 5-Phospho-alpha-D-ribose 1-diphosphate (R01071, EC 2.4.2.17). Catalysed by ATP phosphoribosyltransferase: E8M01_16580.
2) 1-(5-Phospho-D-ribosyl)-ATP => Phosphoribosyl-AMP. 1-(5-Phospho-D-ribosyl)-ATP + H2O <=> Phosphoribosyl-AMP + Diphosphate (R04035, EC 3.6.1.31). Catalysed by phosphoribosyl-ATP pyrophosphohydrolase: hisE (E8M01_11305), E8M01_14015.
3) Phosphoribosyl-AMP => 5-(5-Phospho-D-ribosylaminoformimino)-1-(5-phosphoribosyl)-imidazole-4-carboxamide. Phosphoribosyl-AMP + H2O <=> 5-(5-Phospho-D-ribosylaminoformimino)-1-(5-phosphoribosyl)-imidazole-4-carboxamide (R04037, EC 3.5.4.19). Catalysed by phosphoribosyl-AMP cyclohydrolase: hisI (E8M01_00210).
4) 5-(5-Phospho-D-ribosylaminoformimino)-1-(5-phosphoribosyl)-imidazole-4-carboxamide <=> N-(5'-Phospho-D-1'-ribulosylformimino)-5-amino-1-(5''-phospho-D-ribosyl)-4-imidazolecarboxamide (R04640, EC 5.3.1.16). Catalysed by phosphoribosylformimino-5-aminoimidazole carboxamide ribotide isomerase: hisA (E8M01_12455).
5) N-(5'-Phospho-D-1'-ribulosylformimino)-5-amino-1-(5''-phospho-D-ribosyl)-4-imidazolecarboxamide => D-erythro-1-(Imidazol-4-yl)glycerol 3-phosphate. N-(5'-Phospho-D-1'-ribulosylformimino)-5-amino-1-(5''-phospho-D-ribosyl)-4-imidazolecarboxamide + L-Glutamine <=> D-erythro-1-(Imidazol-4-yl)glycerol 3-phosphate + 1-(5'-Phosphoribosyl)-5-amino-4-imidazolecarboxamide + L-Glutamate (R04558, EC 4.3.2.10). Catalysed by imidazole glycerol-phosphate synthase subunit HisF: hisF (E8M01_12460); imidazole glycerol-phosphate synthase subunit HisH: hisH (E8M01_12450).
6) D-erythro-1-(Imidazol-4-yl)glycerol 3-phosphate => 3-(Imidazol-4-yl)-2-oxopropyl phosphate. D-erythro-1-(Imidazol-4-yl)glycerol 3-phosphate <=> 3-(Imidazol-4-yl)-2-oxopropyl phosphate + H2O (R03457, EC 4.2.1.19). Catalysed by imidazoleglycerol-phosphate dehydratase: hisB (E8M01_12440).
7) 3-(Imidazol-4-yl)-2-oxopropyl phosphate => L-Histidinol phosphate. L-Histidinol phosphate + 2-Oxoglutarate <=> 3-(Imidazol-4-yl)-2-oxopropyl phosphate + L-Glutamate (R03243, EC 2.6.1.9). Catalysed by histidinol-phosphate aminotransferase: E8M01_09515, E8M01_20350.
8) L-Histidinol phosphate => L-Histidinol. L-Histidinol phosphate + H2O <=> L-Histidinol + Orthophosphate (R03013, EC 3.1.3.15). Catalysed by histidinol-phosphatase: hisN (E8M01_06090).
9) L-Histidinol => L-Histidinal. L-Histidinol + NAD+ <=> L-Histidinal + NADH + H+ (R03012, EC 1.1.1.23). Catalysed by histidinol dehydrogenase: hisD (E8M01_15325).
10) L-Histidinal => L-Histidine. L-Histidinal + H2O + NAD+ <=> L-Histidine + NADH + H+ (R01163, EC 1.1.1.23). Catalysed by histidinol dehydrogenase: hisD.

Shikimate pathway, phosphoenolpyruvate + erythrose-4P => chorismate (module M00022, complete in this genome):
1) Phosphoenolpyruvate + D-Erythrose 4-phosphate => 2-Dehydro-3-deoxy-D-arabino-heptonate 7-phosphate. Phosphoenolpyruvate + D-Erythrose 4-phosphate + H2O <=> 2-Dehydro-3-deoxy-D-arabino-heptonate 7-phosphate + Orthophosphate (R01826, EC 2.5.1.54). Catalysed by 3-deoxy-7-phosphoheptulonate synthase: E8M01_15640.
2) 2-Dehydro-3-deoxy-D-arabino-heptonate 7-phosphate => 3-Dehydroquinate. 2-Dehydro-3-deoxy-D-arabino-heptonate 7-phosphate <=> 3-Dehydroquinate + Orthophosphate (R03083, EC 4.2.3.4). Catalysed by 3-dehydroquinate synthase: E8M01_09475.
3) 3-Dehydroquinate => 3-Dehydroshikimate. 3-Dehydroquinate <=> 3-Dehydroshikimate + H2O (R03084, EC 4.2.1.10). Catalysed by 3-dehydroquinate dehydratase II: E8M01_25640, aroQ (E8M01_33080).
4) 3-Dehydroshikimate => Shikimate. Shikimate + NADP+ <=> 3-Dehydroshikimate + NADPH + H+ (R02413, EC 1.1.1.25). Catalysed by shikimate dehydrogenase: E8M01_12275.
5) Shikimate => Shikimate 3-phosphate. ATP + Shikimate <=> ADP + Shikimate 3-phosphate (R02412, EC 2.7.1.71). Catalysed by shikimate kinase: E8M01_09470.
6) Shikimate 3-phosphate => 5-O-(1-Carboxyvinyl)-3-phosphoshikimate. Phosphoenolpyruvate + Shikimate 3-phosphate <=> Orthophosphate + 5-O-(1-Carboxyvinyl)-3-phosphoshikimate (R03460, EC 2.5.1.19). Catalysed by 3-phosphoshikimate 1-carboxyvinyltransferase: aroA (E8M01_09925).
7) 5-O-(1-Carboxyvinyl)-3-phosphoshikimate => Chorismate. 5-O-(1-Carboxyvinyl)-3-phosphoshikimate <=> Chorismate + Orthophosphate (R01714, EC 4.2.3.5). Catalysed by chorismate synthase: aroC (E8M01_19250).

Tryptophan biosynthesis, chorismate => tryptophan (module M00023, complete in this genome):
1) Chorismate => Anthranilate. Chorismate + Ammonia <=> Anthranilate + Pyruvate + H2O (R00985, EC 4.1.3.27). Catalysed by anthranilate synthase component I: E8M01_18040, trpE (E8M01_32895); anthranilate synthase component II: E8M01_32900. Alternatively: Chorismate + L-Glutamine <=> Anthranilate + Pyruvate + L-Glutamate (R00986, EC 4.1.3.27). Catalysed by anthranilate synthase component I: E8M01_18040, trpE; anthranilate synthase component II: E8M01_32900.
2) Anthranilate => N-(5-Phospho-D-ribosyl)anthranilate. N-(5-Phospho-D-ribosyl)anthranilate + Diphosphate <=> Anthranilate + 5-Phospho-alpha-D-ribose 1-diphosphate (R01073, EC 2.4.2.18). Catalysed by anthranilate phosphoribosyltransferase: trpD (E8M01_32905).
3) N-(5-Phospho-D-ribosyl)anthranilate <=> 1-(2-Carboxyphenylamino)-1-deoxy-D-ribulose 5-phosphate (R03509, EC 5.3.1.24). Catalysed by phosphoribosylanthranilate isomerase: E8M01_12500, E8M01_21895.
4) 1-(2-Carboxyphenylamino)-1-deoxy-D-ribulose 5-phosphate => Indoleglycerol phosphate. 1-(2-Carboxyphenylamino)-1-deoxy-D-ribulose 5-phosphate <=> Indoleglycerol phosphate + CO2 + H2O (R03508, EC 4.1.1.48). Catalysed by indole-3-glycerol phosphate synthase: trpC (E8M01_32910).
5) Indoleglycerol phosphate => L-Tryptophan. L-Serine + Indoleglycerol phosphate <=> L-Tryptophan + D-Glyceraldehyde 3-phosphate + H2O (R02722, EC 4.2.1.20). Catalysed by tryptophan synthase alpha chain: E8M01_21885; tryptophan synthase beta chain: trpB (E8M01_21890).

Ornithine biosynthesis, glutamate => ornithine (module M00028, complete in this genome):
1) L-Glutamate => N-Acetyl-L-glutamate. Acetyl-CoA + L-Glutamate <=> CoA + N-Acetyl-L-glutamate (R00259, EC 2.3.1.1). Catalysed by glutamate N-acetyltransferase / amino-acid N-acetyltransferase: argJ (E8M01_10535); N-acetylglutamate synthase: E8M01_09530.
2) N-Acetyl-L-glutamate => N-Acetyl-L-glutamate 5-phosphate. ATP + N-Acetyl-L-glutamate <=> ADP + N-Acetyl-L-glutamate 5-phosphate (R02649, EC 2.7.2.8). Catalysed by acetylglutamate kinase: argB (E8M01_13800).
3) N-Acetyl-L-glutamate 5-phosphate => N-Acetyl-L-glutamate 5-semialdehyde. N-Acetyl-L-glutamate 5-semialdehyde + Orthophosphate + NADP+ <=> N-Acetyl-L-glutamate 5-phosphate + NADPH + H+ (R03443, EC 1.2.1.38). Catalysed by N-acetyl-gamma-glutamyl-phosphate reductase: E8M01_32625.
4) N-Acetyl-L-glutamate 5-semialdehyde => N-Acetylornithine. N-Acetylornithine + 2-Oxoglutarate <=> N-Acetyl-L-glutamate 5-semialdehyde + L-Glutamate (R02283, EC 2.6.1.11). Catalysed by acetylornithine/N-succinyldiaminopimelate aminotransferase: E8M01_08670.
5) N-Acetylornithine => L-Ornithine. N-Acetylornithine + H2O <=> Acetate + L-Ornithine (R00669, EC 3.5.1.16). Catalysed by acetylornithine deacetylase: argE (E8M01_09675), argE (E8M01_15280), argE (E8M01_23085), E8M01_27955, E8M01_27960, E8M01_28740. Alternatively: N-Acetylornithine + L-Glutamate <=> L-Ornithine + N-Acetyl-L-glutamate (R02282, EC 2.3.1.35). Catalysed by glutamate N-acetyltransferase / amino-acid N-acetyltransferase: argJ.

Glycolysis, core module involving three-carbon compounds (module M00002, complete in this genome):
1) Glycerone phosphate <=> D-Glyceraldehyde 3-phosphate. D-Glyceraldehyde 3-phosphate <=> Glycerone phosphate (R01015, EC 5.3.1.1). Catalysed by triosephosphate isomerase (TIM): E8M01_32885.
2) D-Glyceraldehyde 3-phosphate <=> 3-Phospho-D-glyceroyl phosphate. D-Glyceraldehyde 3-phosphate + Orthophosphate + NAD+ <=> 3-Phospho-D-glyceroyl phosphate + NADH + H+ (R01061, EC 1.2.1.12). Catalysed by glyceraldehyde 3-phosphate dehydrogenase (phosphorylating): gap (E8M01_22020).
3) 3-Phospho-D-glyceroyl phosphate <=> 3-Phospho-D-glycerate. ATP + 3-Phospho-D-glycerate <=> ADP + 3-Phospho-D-glyceroyl phosphate (R01512, EC 2.7.2.3). Catalysed by phosphoglycerate kinase: E8M01_22025.
4) 3-Phospho-D-glycerate <=> 2-Phospho-D-glycerate. 2-Phospho-D-glycerate <=> 3-Phospho-D-glycerate (R01518, EC 5.4.2.11). Catalysed by 2,3-bisphosphoglycerate-dependent phosphoglycerate mutase: E8M01_08705; 2,3-bisphosphoglycerate-dependent phosphoglycerate mutase: E8M01_20765.
5) 2-Phospho-D-glycerate <=> Phosphoenolpyruvate. 2-Phospho-D-glycerate <=> Phosphoenolpyruvate + H2O (R00658, EC 4.2.1.11). Catalysed by enolase 1/2/3: E8M01_30690.
6) Phosphoenolpyruvate => Pyruvate. ATP + Pyruvate <=> ADP + Phosphoenolpyruvate (R00200, EC 2.7.1.40). Catalysed by pyruvate kinase: pyk (E8M01_04405), pyk (E8M01_11825).

Threonine biosynthesis, aspartate => homoserine => threonine (module M00018, complete in this genome):
1) L-Aspartate => 4-Phospho-L-aspartate. Reaction R00480 (E8M01_10355), as in step 1 of module M00016.
2) 4-Phospho-L-aspartate => L-Aspartate 4-semialdehyde. Reaction R02291 (E8M01_10865), as in step 2 of module M00016.
3) L-Aspartate 4-semialdehyde => L-Homoserine. L-Homoserine + NAD+ <=> L-Aspartate 4-semialdehyde + NADH + H+ (R01773, EC 1.1.1.3). Catalysed by homoserine dehydrogenase: E8M01_32585. Alternatively: L-Homoserine + NADP+ <=> L-Aspartate 4-semialdehyde + NADPH + H+ (R01775, EC 1.1.1.3). Catalysed by homoserine dehydrogenase: E8M01_32585.
4) L-Homoserine => O-Phospho-L-homoserine. ATP + L-Homoserine <=> ADP + O-Phospho-L-homoserine (R01771, EC 2.7.1.39). Catalysed by homoserine kinase type II: E8M01_04370.
5) O-Phospho-L-homoserine => L-Threonine. O-Phospho-L-homoserine + H2O <=> L-Threonine + Orthophosphate (R01466, EC 4.2.3.1). Catalysed by threonine synthase: E8M01_19555, E8M01_25035.

Pentose phosphate pathway, non-oxidative phase, fructose-6P => ribose-5P (module M00007, complete in this genome):
1) D-Fructose 6-phosphate + D-Glyceraldehyde 3-phosphate <=> D-Erythrose 4-phosphate + D-Xylulose 5-phosphate (R01067, EC 2.2.1.1). Catalysed by transketolase: E8M01_02370, E8M01_02375, E8M01_08715, E8M01_08720, tkt (E8M01_22015).
2) D-Erythrose 4-phosphate + D-Fructose 6-phosphate <=> Sedoheptulose 7-phosphate + D-Glyceraldehyde 3-phosphate. Sedoheptulose 7-phosphate + D-Glyceraldehyde 3-phosphate <=> D-Erythrose 4-phosphate + D-Fructose 6-phosphate (R08575, EC 2.2.1.2). Catalysed by transaldolase: E8M01_02105.
3) Sedoheptulose 7-phosphate + D-Glyceraldehyde 3-phosphate <=> D-Ribose 5-phosphate + D-Xylulose 5-phosphate (R01641, EC 2.2.1.1). Catalysed by transketolase: E8M01_02370, E8M01_02375, E8M01_08715, E8M01_08720, tkt.
4) D-Xylulose 5-phosphate <=> D-Ribulose 5-phosphate. D-Ribulose 5-phosphate <=> D-Xylulose 5-phosphate (R01529, EC 5.1.3.1). Catalysed by ribulose-phosphate 3-epimerase: E8M01_00600.
5) D-Ribulose 5-phosphate <=> D-Ribose 5-phosphate. D-Ribose 5-phosphate <=> D-Ribulose 5-phosphate (R01056, EC 5.3.1.6). Catalysed by ribose 5-phosphate isomerase A: rpiA (E8M01_15615).

Serine biosynthesis, glycerate-3P => serine (module M00020, complete in this genome):
1) 3-Phospho-D-glycerate <=> 3-Phosphonooxypyruvate. 3-Phospho-D-glycerate + NAD+ <=> 3-Phosphonooxypyruvate + NADH + H+ (R01513, EC 1.1.1.95). Catalysed by D-3-phosphoglycerate dehydrogenase / 2-oxoglutarate reductase: E8M01_04780, serA (E8M01_05755), E8M01_07660, E8M01_22425, E8M01_24385.
2) 3-Phosphonooxypyruvate <=> O-Phospho-L-serine. O-Phospho-L-serine + 2-Oxoglutarate <=> 3-Phosphonooxypyruvate + L-Glutamate (R04173, EC 2.6.1.52). Catalysed by phosphoserine aminotransferase: E8M01_04785.
3) O-Phospho-L-serine => L-Serine. O-Phospho-L-serine + H2O <=> L-Serine + Orthophosphate (R00582, EC 3.1.3.3). Catalysed by phosphoserine phosphatase: serB (E8M01_22080).

Citrate cycle, first carbon oxidation, oxaloacetate => 2-oxoglutarate (module M00010, complete in this genome):
1) Oxaloacetate + Acetyl-CoA => Citrate. Citrate + CoA <=> Acetyl-CoA + H2O + Oxaloacetate (R00351, EC 2.3.3.1). Catalysed by citrate synthase: E8M01_12310, E8M01_12315, gltA (E8M01_31860).
2) Citrate => Isocitrate. Citrate <=> cis-Aconitate + H2O (R01325, EC 4.2.1.3). Catalysed by aconitate hydratase: acnA (E8M01_10435). Then: Isocitrate <=> cis-Aconitate + H2O (R01900, EC 4.2.1.3). Catalysed by aconitate hydratase: acnA. Alternatively: Citrate <=> Isocitrate (R01324, EC 4.2.1.3). Catalysed by aconitate hydratase: acnA.
3) Isocitrate => 2-Oxoglutarate. Isocitrate + NADP+ <=> Oxalosuccinate + NADPH + H+ (R01899, EC 1.1.1.42). Catalysed by isocitrate dehydrogenase: E8M01_00710. Then: Oxalosuccinate <=> 2-Oxoglutarate + CO2 (R00268, EC 1.1.1.42). Catalysed by isocitrate dehydrogenase: E8M01_00710. Alternatively: Isocitrate + NADP+ <=> 2-Oxoglutarate + CO2 + NADPH + H+ (R00267, EC 1.1.1.42). Catalysed by isocitrate dehydrogenase: E8M01_00710.

Proline biosynthesis, glutamate => proline (module M00015, complete in this genome):
1) L-Glutamate => L-Glutamyl 5-phosphate. ATP + L-Glutamate <=> ADP + L-Glutamyl 5-phosphate (R00239, EC 2.7.2.11). Catalysed by glutamate 5-kinase: E8M01_12900.
2) L-Glutamyl 5-phosphate => L-Glutamate 5-semialdehyde. L-Glutamate 5-semialdehyde + Orthophosphate + NADP+ <=> L-Glutamyl 5-phosphate + NADPH + H+ (R03313, EC 1.2.1.41). Catalysed by glutamate-5-semialdehyde dehydrogenase: E8M01_15145.
3) L-Glutamate 5-semialdehyde => (S)-1-Pyrroline-5-carboxylate. L-Glutamate 5-semialdehyde <=> (S)-1-Pyrroline-5-carboxylate + H2O (R03314). Non-enzymatic.
4) (S)-1-Pyrroline-5-carboxylate => L-Proline. L-Proline + NADP+ <=> (S)-1-Pyrroline-5-carboxylate + NADPH + H+ (R01251, EC 1.5.1.2). Catalysed by pyrroline-5-carboxylate reductase: E8M01_05315, E8M01_07570.

Arginine biosynthesis, ornithine => arginine (module M00844, complete in this genome):
1) Carbamoyl phosphate + L-Ornithine => L-Citrulline. Carbamoyl phosphate + L-Ornithine <=> Orthophosphate + L-Citrulline (R01398, EC 2.1.3.3). Catalysed by ornithine carbamoyltransferase: argF (E8M01_08665).
2) L-Citrulline + L-Aspartate => N-(L-Arginino)succinate. ATP + L-Citrulline + L-Aspartate <=> AMP + Diphosphate + N-(L-Arginino)succinate (R01954, EC 6.3.4.5). Catalysed by argininosuccinate synthase: E8M01_09880.
3) N-(L-Arginino)succinate => L-Arginine + Fumarate. N-(L-Arginino)succinate <=> Fumarate + L-Arginine (R01086, EC 4.3.2.1). Catalysed by argininosuccinate lyase: argH (E8M01_09860).

Cysteine biosynthesis, serine => cysteine (module M00021, complete in this genome):
1) L-Serine => O-Acetyl-L-serine. L-Serine + Acetyl-CoA <=> O-Acetyl-L-serine + CoA (R00586, EC 2.3.1.30). Catalysed by serine O-acetyltransferase: cysE (E8M01_00265), cysE (E8M01_12680).
2) O-Acetyl-L-serine + Hydrogen sulfide => L-Cysteine. O-Acetyl-L-serine + Hydrogen sulfide <=> L-Cysteine + Acetate (R00897, EC 2.5.1.47). Catalysed by cysteine synthase: cysK (E8M01_04145), E8M01_29535, E8M01_34095.

Methionine biosynthesis, aspartate => homoserine => methionine (module M00017, partly present):
1) L-Aspartate => 4-Phospho-L-aspartate. Reaction R00480 (E8M01_10355), as in step 1 of module M00016.
2) 4-Phospho-L-aspartate => L-Aspartate 4-semialdehyde. Reaction R02291 (E8M01_10865), as in step 2 of module M00016.
3) L-Aspartate 4-semialdehyde => L-Homoserine. Reaction R01773 (E8M01_32585), as in step 3 of module M00018. Alternatively: Reaction R01775 (E8M01_32585), as in step 3 of module M00018.
4) L-Homoserine => O-Succinyl-L-homoserine. Succinyl-CoA + L-Homoserine <=> CoA + O-Succinyl-L-homoserine (R01777, EC 2.3.1.46). Catalysed by homoserine O-acetyltransferase/O-succinyltransferase: E8M01_12075, E8M01_30765; homoserine O-succinyltransferase/O-acetyltransferase: E8M01_07515.
5) O-Succinyl-L-homoserine => L-Cystathionine. O-Succinyl-L-homoserine + L-Cysteine <=> L-Cystathionine + Succinate (R03260, EC 2.5.1.48). Catalysed by cystathionine gamma-synthase: E8M01_09825.
6) From the product of step 3: L-Homoserine => O-Phospho-L-homoserine. Reaction R01771 (E8M01_04370), as in step 4 of module M00018.
7) O-Phospho-L-homoserine => L-Cystathionine. Reaction R13363. No gene is listed for this step.
8) L-Cystathionine => L-Homocysteine. Reaction R01286. No gene is listed for this step.
9) L-Homocysteine => L-Methionine. 5-Methyltetrahydrofolate + L-Homocysteine <=> Tetrahydrofolate + L-Methionine (R00946, EC 2.1.1.13). Catalysed by 5-methyltetrahydrofolate--homocysteine methyltransferase: metH (E8M01_02820). Alternatively: 5-Methyltetrahydropteroyltri-L-glutamate + L-Homocysteine <=> Tetrahydropteroyltri-L-glutamate + L-Methionine (R04405, EC 2.1.1.14). Catalysed by 5-methyltetrahydropteroyltriglutamate--homocysteine methyltransferase: metE (E8M01_22400).

Isoleucine biosynthesis, pyruvate => 2-oxobutanoate (module M00535, partly present):
1) Pyruvate => (R)-2-Methylmalate. Reaction R07399. No gene is listed for this step.
2) (R)-2-Methylmalate => 2-Methylmaleate. (R)-2-Methylmalate <=> 2-Methylmaleate + H2O (R03896, EC 4.2.1.35). Catalysed by 3-isopropylmalate/(R)-2-methylmalate dehydratase large subunit: leuC (E8M01_08655), leuC (E8M01_09265), leuC (E8M01_27875); 3-isopropylmalate/(R)-2-methylmalate dehydratase small subunit: leuD (E8M01_09260), leuD (E8M01_09500), leuD (E8M01_27870).
3) 2-Methylmaleate => D-erythro-3-Methylmalate. 2-Methylmaleate + H2O <=> D-erythro-3-Methylmalate (R03898, EC 4.2.1.35). Catalysed by 3-isopropylmalate/(R)-2-methylmalate dehydratase large subunit: leuC; 3-isopropylmalate/(R)-2-methylmalate dehydratase small subunit: leuD.
4) D-erythro-3-Methylmalate => 2-Oxobutanoate. 2-Oxobutanoate + CO2 + NADH + H+ <=> D-erythro-3-Methylmalate + NAD+ (R00994, EC 1.1.1.85). Catalysed by 3-isopropylmalate dehydrogenase: leuB (E8M01_10200).

Further reactions:
N-Acetyl-L-citrulline => L-Citrulline. N-Acetyl-L-citrulline + H2O <=> Acetate + L-Citrulline (R09107, EC 3.5.1.16). Catalysed by acetylornithine deacetylase: argE, E8M01_27955, E8M01_27960, E8M01_28740.
L-Threonine => 2-Oxobutanoate. L-Threonine <=> 2-Oxobutanoate + Ammonia (R00996, EC 4.3.1.19). Catalysed by threonine dehydratase: E8M01_01695, E8M01_11755, E8M01_14605, E8M01_24275, E8M01_27050.
L-Methionine => S-Adenosyl-L-methionine. Orthophosphate + Diphosphate + S-Adenosyl-L-methionine <=> ATP + L-Methionine + H2O (R00177, EC 2.5.1.6). Catalysed by S-adenosylmethionine synthetase: E8M01_19430.
L-Arginine => L-Ornithine + Urea. L-Arginine + H2O <=> L-Ornithine + Urea (R00551, EC 3.5.3.1). Catalysed by arginase: E8M01_15555, rocF (E8M01_27755), E8M01_29225.
D-Fructose 1,6-bisphosphate <=> D-Glyceraldehyde 3-phosphate. D-Fructose 1,6-bisphosphate <=> Glycerone phosphate + D-Glyceraldehyde 3-phosphate (R01068, EC 4.1.2.13). Catalysed by fructose 1,6-bisphosphate aldolase/phosphatase: E8M01_27345; fructose-bisphosphate aldolase, class II: E8M01_22030.
Prephenate => Phenylpyruvate. Prephenate <=> Phenylpyruvate + H2O + CO2 (R01373, EC 4.2.1.51). Catalysed by prephenate dehydratase: E8M01_14880.
Phenylpyruvate => L-Phenylalanine. L-Phenylalanine + 2-Oxoglutarate <=> Phenylpyruvate + L-Glutamate (R00694, EC 2.6.1.1, 2.6.1.9). Catalysed by aspartate aminotransferase: E8M01_03735, E8M01_22435, E8M01_23750; histidinol-phosphate aminotransferase: E8M01_09515, E8M01_20350.
Prephenate => 3-(4-Hydroxyphenyl)pyruvate. Prephenate + NAD+ <=> 3-(4-Hydroxyphenyl)pyruvate + CO2 + NADH + H+ (R01728, EC 1.3.1.12). Catalysed by cyclohexadieny/prephenate dehydrogenase: E8M01_09520; prephenate dehydrogenase: E8M01_01820.
3-(4-Hydroxyphenyl)pyruvate => L-Tyrosine. L-Tyrosine + 2-Oxoglutarate <=> 3-(4-Hydroxyphenyl)pyruvate + L-Glutamate (R00734, EC 2.6.1.1, 2.6.1.9). Catalysed by aspartate aminotransferase: E8M01_03735, E8M01_22435, E8M01_23750; histidinol-phosphate aminotransferase: E8M01_09515, E8M01_20350.
L-Arogenate => L-Tyrosine. L-Arogenate + NAD+ <=> L-Tyrosine + CO2 + NADH + H+ (R00732, EC 1.3.1.43). Catalysed by cyclohexadieny/prephenate dehydrogenase: E8M01_09520.
L-Arogenate => L-Phenylalanine. L-Arogenate <=> L-Phenylalanine + H2O + CO2 (R00691, EC 4.2.1.51). Catalysed by prephenate dehydratase: E8M01_14880.
D-Ribose 5-phosphate => 5-Phospho-alpha-D-ribose 1-diphosphate. ATP + D-Ribose 5-phosphate <=> AMP + 5-Phospho-alpha-D-ribose 1-diphosphate (R01049, EC 2.7.6.1). Catalysed by ribose-phosphate pyrophosphokinase: E8M01_05485.
3-Methyl-2-oxobutanoic acid => alpha-Isopropylmalate. alpha-Isopropylmalate + CoA <=> Acetyl-CoA + 3-Methyl-2-oxobutanoic acid + H2O (R01213, EC 2.3.3.13). Catalysed by 2-isopropylmalate synthase: E8M01_16205, leuA (E8M01_25810), E8M01_27005.
alpha-Isopropylmalate => (2R,3S)-3-Isopropylmalate. (2R,3S)-3-Isopropylmalate <=> alpha-Isopropylmalate (R10170, EC 4.2.1.33). Catalysed by 3-isopropylmalate/(R)-2-methylmalate dehydratase large subunit: leuC; 3-isopropylmalate/(R)-2-methylmalate dehydratase small subunit: leuD.
(2R,3S)-3-Isopropylmalate => 4-Methyl-2-oxopentanoate. (2R,3S)-3-Isopropylmalate + NAD+ <=> 4-Methyl-2-oxopentanoate + CO2 + NADH + H+ (R10052, EC 1.1.1.85). Catalysed by 3-isopropylmalate dehydrogenase: leuB.
L-Aspartate <=> Oxaloacetate. L-Aspartate + 2-Oxoglutarate <=> Oxaloacetate + L-Glutamate (R00355, EC 2.6.1.1). Catalysed by aspartate aminotransferase: E8M01_03735, E8M01_22435, E8M01_23750.
L-Aspartate => L-Asparagine. ATP + L-Aspartate + L-Glutamine + H2O <=> AMP + Diphosphate + L-Asparagine + L-Glutamate (R00578, EC 6.3.5.4). Catalysed by asparagine synthase (glutamine-hydrolysing): asnB (E8M01_02610), asnB (E8M01_03980), asnB (E8M01_31810).
L-Glutamate => L-Glutamine. ATP + L-Glutamate + Ammonia <=> ADP + Orthophosphate + L-Glutamine (R00253, EC 6.3.1.2). Catalysed by glutamine synthetase: E8M01_28720, glnA (E8M01_34565).
L-Glutamine => L-Glutamate. 2 L-Glutamate + NADP+ <=> L-Glutamine + 2-Oxoglutarate + NADPH + H+ (R00114, EC 1.4.1.13). Catalysed by glutamate synthase (NADPH) large chain: gltB (E8M01_06050); glutamate synthase (NADPH) small chain: E8M01_06055.
L-Threonine <=> Glycine. L-Threonine <=> Glycine + Acetaldehyde (R00751, EC 4.1.2.48). Catalysed by threonine aldolase: E8M01_04680, E8M01_06060.
Glycine <=> L-Serine. 5,10-Methylenetetrahydrofolate + Glycine + H2O <=> Tetrahydrofolate + L-Serine (R00945, EC 2.1.2.1). Catalysed by glycine hydroxymethyltransferase: E8M01_14265, E8M01_27125.
L-Serine => Pyruvate. L-Serine <=> Pyruvate + Ammonia (R00220, EC 4.3.1.17, 4.3.1.19). Catalysed by L-serine dehydratase: E8M01_14260; threonine dehydratase: E8M01_01695, E8M01_11755, E8M01_14605, E8M01_24275, E8M01_27050.
L-Ornithine => L-Proline. L-Ornithine <=> L-Proline + Ammonia (R00671, EC 4.3.1.12). Catalysed by ornithine cyclodeaminase: E8M01_24025.
(S)-1-Pyrroline-5-carboxylate => L-Proline. L-Proline + NAD+ <=> (S)-1-Pyrroline-5-carboxylate + NADH + H+ (R01248, EC 1.5.1.2). Catalysed by pyrroline-5-carboxylate reductase: E8M01_05315, E8M01_07570.
O-Phospho-L-serine => L-Cysteine. O-Phospho-L-serine + Hydrogen sulfide <=> L-Cysteine + Orthophosphate (R07274, EC 2.5.1.47). Catalysed by cysteine synthase: cysK, E8M01_29535, E8M01_34095.
L-Histidinol => L-Histidine. L-Histidinol + 2 NAD+ + H2O <=> L-Histidine + 2 NADH + 2 H+ (R01158, EC 1.1.1.23). Catalysed by histidinol dehydrogenase: hisD.
L-Leucine <=> 4-Methyl-2-oxopentanoate. L-Leucine + 2-Oxoglutarate <=> 4-Methyl-2-oxopentanoate + L-Glutamate (R01090, EC 2.6.1.42). Catalysed by branched-chain amino acid aminotransferase: E8M01_05300, E8M01_21130.

Modules complete in this genome:
Valine/isoleucine biosynthesis, pyruvate => valine / 2-oxobutanoate => isoleucine (M00019)
Serine biosynthesis, glycerate-3P => serine (M00020)
Cysteine biosynthesis, serine => cysteine (M00021)
Shikimate pathway, phosphoenolpyruvate + erythrose-4P => chorismate (M00022)
Tryptophan biosynthesis, chorismate => tryptophan (M00023)
Histidine biosynthesis, PRPP => histidine (M00026)
Ornithine biosynthesis, glutamate => ornithine (M00028)
Citrate cycle, first carbon oxidation, oxaloacetate => 2-oxoglutarate (M00010)
Glycolysis, core module involving three-carbon compounds (M00002)
PRPP biosynthesis, ribose-5P => PRPP (M00005)
Pentose phosphate pathway, non-oxidative phase, fructose-6P => ribose-5P (M00007)
Proline biosynthesis, glutamate => proline (M00015)
Lysine biosynthesis, succinyl-DAP pathway, aspartate => lysine (M00016)
Threonine biosynthesis, aspartate => homoserine => threonine (M00018)
Isoleucine biosynthesis, threonine => 2-oxobutanoate => isoleucine (M00570)
Leucine biosynthesis, 2-oxoisovalerate => 2-oxoisocaproate (M00432)
Arginine biosynthesis, ornithine => arginine (M00844)
